Path2Models BMID000000142037: Inositol phosphate metabolism
Organism: Clostridium botulinum (strain ATCC 19397 / Type A)
3 reactions and 4 genes.
The model assigns no subsystems; reactions are grouped by the KEGG pathway of their KEGG reaction, so a group may be only a fragment of its pathway. Arrows are two-way because the pipeline did not curate directions.

1. D-glyceraldehyde-3-phosphate aldose-ketose-isomerase (MNXR5115_i), EC 5.3.1.1
   glycerone phosphate <=> D-glyceraldehyde 3-phosphate  (intracellular)
   Genes: CLB_0269 or MetaCyc_GH1E_258_MONOMER

2. 1-Phosphatidyl-D-myo-inositol inositolphosphohydrolase (MNXR15313_i), EC 3.1.4.3, 4.6.1.13
   H2O + a 1-phosphatidyl-1D-myo-inositol <=> 1,2-diacyl-sn-glycerol + 1D-myo-inositol 1-phosphate(2-)  (intracellular)
   Genes: CLB_2576

3. 1-Phosphatidyl-1D-myo-inositol-4,5-bisphosphate inositoltrisphosphohydrolase (MNXR54751_i), EC 3.1.4.11
   H2O + 1-phosphatidyl-1D-myo-inositol 3,4-bisphosphate <=> H(+) + 1D-myo-inositol 1,4,5-trisphosphate + 1,2-diacyl-sn-glycerol  (intracellular)
   Genes: MetaCyc_GH1E_2545_MONOMER